Pathway: Methane metabolism - Curtobacterium flaccumfaciens AGQB46
KEGG pathway cpoi00680
Organism: Curtobacterium flaccumfaciens AGQB46 (Prokaryotes > Bacteria > Actinomycetota > Curtobacterium)
The steps and any description are KEGG's general ones. This genome's genes are matched to them by orthology.
Only part of this genome's gene assignments is listed here.
Class: Metabolism > Energy metabolism

[Serine biosynthesis, glycerate-3P => serine (module M00020, partly present)]
1) 3-Phospho-D-glycerate => 3-Phosphonooxypyruvate. 3-Phospho-D-glycerate + NAD+ <=> 3-Phosphonooxypyruvate + NADH + H+ (R01513, EC 1.1.1.95). Catalysed by D-3-phosphoglycerate dehydrogenase / 2-oxoglutarate reductase: serA (OE229_13610).
2) 3-Phosphonooxypyruvate => O-Phospho-L-serine. O-Phospho-L-serine + 2-Oxoglutarate <=> 3-Phosphonooxypyruvate + L-Glutamate (R04173, EC 2.6.1.52). Catalysed by phosphoserine aminotransferase: serC (OE229_00345).
3) O-Phospho-L-serine => L-Serine. Reaction R00582.

[Further reactions]
- 2-Phospho-D-glycerate <=> Phosphoenolpyruvate. 2-Phospho-D-glycerate <=> Phosphoenolpyruvate + H2O (R00658, EC 4.2.1.11). Catalysed by enolase 1/2/3: eno (OE229_06770).
- Phosphoenolpyruvate => Oxaloacetate. Orthophosphate + Oxaloacetate <=> H2O + Phosphoenolpyruvate + CO2 (R00345, EC 4.1.1.31). Catalysed by phosphoenolpyruvate carboxylase: OE229_10720.
- Acetyl phosphate <=> Acetyl-CoA. Acetyl-CoA + Orthophosphate <=> CoA + Acetyl phosphate (R00230, EC 2.3.1.8). Catalysed by phosphate acetyltransferase: pta (OE229_14570).
- D-Fructose 1,6-bisphosphate => D-Fructose 6-phosphate. D-Fructose 1,6-bisphosphate + H2O <=> D-Fructose 6-phosphate + Orthophosphate (R00762, EC 3.1.3.11). Catalysed by fructose-1,6-bisphosphatase II: glpX (OE229_06920).
- D-arabino-Hex-3-ulose 6-phosphate <=> D-Fructose 6-phosphate (R05339, EC 5.3.1.27). Catalysed by 6-phospho-3-hexuloisomerase: hxlB (OE229_01920).

[Modules complete in this genome]
- Formaldehyde assimilation, ribulose monophosphate pathway (M00345)
